Prokaryote_Universal (emmamglass/reconstructor): des-methyl avenacin A-1 biosynthesis
Organism: an organism or community that the file does not name
3 reactions.
The model file names no subsystems; reactions are grouped by the subsystem or pathway that their identifiers have in BiGG, VMH, KEGG or MetaCyc, so a group may be only a fragment of its pathway.

reaction | equation | compartment | EC | gene rule | PMID
RXN-11853 | H+ + Anthranilate + UDP-GLUCOSE <-> UDP + 1-O-beta-D-Glucopyranosyl anthranilate | cytosol | 2.4.1.- | - | -
RXN-11853 | UDP-glucose + H+ + Anthranilate <-> UDP + 1-O-beta-D-Glucopyranosyl anthranilate | cytosol | 2.4.1.- | - | -
des-acyl avenacin A acylglucoside ltransferase | 1-O-beta-D-Glucopyranosyl anthranilate + des-acyl avenacin A <-> D-Glucose + des-methyl avenacin A-1 | cytosol | - | - | -